1653434.9 (emmamglass/ProbioticsAndWomensHealth): Valine, leucine and isoleucine degradation
Organism: Sellimonas intestinalis
12 reactions and 7 genes.
The model file names no subsystems; reactions are grouped by the subsystem or pathway that their identifiers have in BiGG, VMH, KEGG or MetaCyc, so a group may be only a fragment of its pathway.
Gene identifiers with a prefix, such as eel:EUBELI_00427, appear to be sequence matches in KEGG and can belong to other species.

1. (S)-Methylmalonate semialdehyde:NAD+ oxidoreductase, EC 1.2.1.3
   3-Oxo-2-methylpropanoate + H2O + NAD <-> Methylmalonate + NADH + 2 H+  (cytosol)
   Genes: eel:EUBELI_00427 or dov:DSCO28_43750 or dsy:DSY1102

2. Valine Transaminase, EC 2.6.1.42, 2.6.1.6
   L-Valine + 2-Oxoglutarate <-> L-Glutamate + 3-Methyl-2-oxobutanoate  (cytosol)
   Genes: rob:CK5_02980

3. Isoleucine Transaminase, EC 2.6.1.42
   L-Isoleucine + 2-Oxoglutarate <-> L-Glutamate + 3MOP  (cytosol)
   Genes: rob:CK5_02980

4. BRANCHED-CHAINAMINOTRANSFERLEU-RXN, EC 2.6.1.42, 2.6.1.6, 2.6.1.67
   L-Leucine + 2-Oxoglutarate <-> L-Glutamate + 4MOP  (cytosol)
   Genes: rob:CK5_02980

5. 3-methyl-2-oxobutanoate dehydrogenase, 4-Methyl-2-oxopentanoate transforming, EC 1.2.4.4
   4MOP + TPP + H+ <-> 3-Methyl-1-hydroxybutyl-TPP + CO2  (cytosol)
   Genes: vbl:L21SP4_02476

6. 4-Methyl-2-Oxopentanoate:Ferredoxin Oxidoreductase (Decarboxylating; Coa-3-Methylbutanoylating), EC 1.2.7.7
   CoA + 4MOP + 2 Oxidizedferredoxin <-> Isovaleryl-CoA + CO2 + H+ + 2 Reducedferredoxin  (cytosol)
   Genes: caby:Cabys_3126

7. 3-Methyl-2-Oxobutanoate:Ferredoxin Oxidoreductase (Decarboxylating;Coa-2-Methylpropanoylating), EC 1.2.7.7
   CoA + 3-Methyl-2-oxobutanoate + 2 Oxidizedferredoxin <-> Isobutyryl-CoA + CO2 + H+ + 2 Reducedferredoxin  (cytosol)
   Genes: caby:Cabys_3126

8. (S)-3-Methyl-2-Oxopentanoate:Ferredoxin Oxidoreductase (Decarboxylating; Coa-2-Methylbutanoylating), EC 1.2.7.7
   CoA + 3MOP + 2 Oxidizedferredoxin <-> 2-Methylbutyryl-CoA + CO2 + H+ + 2 Reducedferredoxin  (cytosol)
   Genes: caby:Cabys_3126

9. 3-methyl-2-oxobutanoate dehydrogenase, 3-Methyl-2-oxopentanoate transforming, EC 1.2.4.4
   3MOP + TPP + H+ <-> 2-Methyl-1-hydroxybutyl-TPP + CO2  (cytosol)
   Genes: vbl:L21SP4_02476

10. 3-methyl-2-oxobutanoate dehydrogenase, EC 1.2.4.4
   TPP + H+ + 3-Methyl-2-oxobutanoate <-> CO2 + 2-Methyl-1-hydroxypropyl-TPP  (cytosol)
   Genes: vbl:L21SP4_02476

11. 3-methyl-2-oxobutanoate dehydrogenase, 2-Methyl-1-hydroxypropyl-ThPP transforming, EC 1.2.4.4
   2-Methyl-1-hydroxypropyl-TPP + Lipoamide <-> TPP + S-(2-Methylpropionyl)-dihydrolipoamide  (cytosol)
   Genes: vbl:L21SP4_02476

12. Propionyl-Coa Carboxylase, EC 6.4.1.3
   ATP + Propionyl-CoA + H2CO3 -> D-methylmalonyl-CoA + ADP + Phosphate + H+  (cytosol)
   Genes: ptb:DER53_16250